One subsystem of blankName (saracardoso/Metabolic_Models), a genome-scale metabolic model of Homo sapiens: 11 reactions and 8 genes.

- NAD+ + pregnenolone → H+ + NADH + pregn-5-ene-3,20-dione in the cytosol. MAR01979 (EC 1.1.1.145), encoded by HSD3B1 or HSD3B2. PMID 2243100, 2770297, 1944309, 12832414. Rhea 43925, 43924; KEGG R02216; MetaNetX MNXR123732. Closed in the default model.
- pregn-5-ene-3,20-dione → progesterone in the cytosol. MAR01980 (EC 5.3.3.1), encoded by HSD3B1 or HSD3B2. PMID 2243100, 2770297, 1944309, 12832414. Rhea 43929, 43928; MetaNetX MNXR123733. Closed in the default model.
- H+ + NADPH + O2 + progesterone → 17alpha-hydroxyprogesterone + H2O + NADP+ in the cytosol. MAR01981 (EC 1.14.99.9), encoded by CYP17A1. PMID 10406467. MetaNetX MNXR124743.
- 17alpha-hydroxyprogesterone + NADPH + O2 → 4-androstene-3,17-dione + acetate + H2O + NADP+ in the cytosol. MAR01985 (EC 1.14.99.-), encoded by CYP17A1 or BCO2. PMID 7578007, 10049998, 10049998, 7578007. KEGG R08206; MetaNetX MNXR102258. Closed in the default model.
- 17alpha-hydroxyprogesterone + H+ + NADPH + O2 → 11-deoxycortisol + H2O + NADP+ in the cytosol. MAR01988 (EC 1.14.99.10), encoded by CYP21A2. PMID 3487786, 3038528. MetaNetX MNXR124767. Closed in the default model.
- 17alpha-hydroxyprogesterone + NADPH + O2 ⇌ 4-androstene-3,17-dione + acetate + H2O + NADP+ in the endoplasmic reticulum. MAR01987 (EC 1.14.99.-), encoded by CYP17A1 or BCO2. PMID 7578007, 10049998, 10049998, 7578007. KEGG R08206.
- 11-deoxycortisol + H+ + NADPH + O2 → cortisol + H2O + NADP+ in the mitochondria. MAR01995 (EC 1.14.15.4), encoded by CYP11B1 or CYP11B2. PMID 2592361, 1741400, 9536209. KEGG R02843; MetaNetX MNXR107770, MNXR124769. Closed in the default model.
- cortisol + H+ + 2 NADPH + O2 → 11beta-hydroxyandrost-4-ene-3,17-dione + acetate + 2 H2O + 2 NADP+ in the mitochondria. MAR02000 (EC 1.14.15.4, 1.14.99.-), encoded by CYP17A1 or CYP11B1 or CYP11B2 or BCO2. PMID 10049998. MetaNetX MNXR103723.
- cortisol + NADP+ → cortisone + H+ + NADPH in the cytosol. MAR01996 (EC 1.1.1.146), encoded by HSD11B1. PMID 1885595. KEGG R02836; MetaNetX MNXR107764.
- cortisol + H+ + 2 NADPH + O2 → 11beta-hydroxyandrost-4-ene-3,17-dione + acetate + 2 H2O + 2 NADP+ in the cytosol. MAR01999 (EC 1.14.15.4, 1.14.99.9), encoded by CYP17A1 or CYP11B1 or CYP11B2 or BCO2. PMID 10049998. MetaNetX MNXR103723.
- cortisol + H+ + 2 NADPH + O2 → 11beta-hydroxyandrost-4-ene-3,17-dione + acetate + 2 H2O + 2 NADP+ in the endoplasmic reticulum. MAR02001 (EC 1.14.15.4, 1.14.99.-), encoded by CYP17A1 or CYP11B1 or CYP11B2 or BCO2. PMID 10049998. MetaNetX MNXR103724. Closed in the default model.

Subsystem: Glucocorticoid biosynthesis